Thalassiosira pseudonana CCMP 1335, acclimated to 200 umol photons m-2 s-1 (jzavorskas/GCB_Diatom): Cofactor biosynthesis: Biotin biosynthesis
Organism: Thalassiosira pseudonana
10 reactions and 8 genes.

- ATP + Biotin + apo-carboxylase ⇌ Diphosphate + AMP + Holo-[carboxylase] in the plastid. Biotin-[acetyl-coa-carboxylase] ligase (EC 6.3.4.15), encoded by G_Thaps3a_6770 [Thaps3a_6770]. KEGG: R04562
MNXR: MNXR48694
- Myristoyl-[acyl-carrier protein] (C14:0) + 3 Oxygen + 2 FADH2, reduced → 3 H2O + H+ + 2 FAD, oxidized + Heptanal + Pimeloyl-[acp] in the mitochondria. Pimeloyl-[acyl-carrier protein] synthase (EC 1.14.15.12), no gene assigned. KEGG: R10123
MNXR: MNXR86015
- H+ + L-Alanine + Pimeloyl-[acp] → CO2 + Acyl-carrier protein + 8-Amino-7-oxononanoate in the mitochondria. 8-amino-7-oxononanoate synthase (EC 2.3.1.47), encoded by G_THAPSDRAFT_31216 [THAPSDRAFT_31216]. KEGG: R03210
BIOCYC: 7KAPSYN-RXN
MNXR: MNXR733
- S-Adenosyl-L-methionine + 8-Amino-7-oxononanoate → S-Adenosyl-4-methylthio-2-oxobutanoate + 7,8-Diaminononanoate in the mitochondria. Adenosylmethionine-8-amino-7-oxononanoate transaminase (EC 2.6.1.62), encoded by G_THAPSDRAFT_260744 [THAPSDRAFT_260744]. KEGG: R03231
BIOCYC: DAPASYN-RXN
MNXR: MNXR700
- NADH + S-Adenosyl-4-methylthio-2-oxobutanoate → NAD+ + 2-Oxobutanoate + 5'-Methylthioadenosine in the mitochondria. Amob use, no gene assigned.
- ATP + CO2 + 7,8-Diaminononanoate → Phosphate + 3 H+ + ADP + Dethiobiotin in the mitochondria. Dethiobiotin synthase (EC 6.3.3.3), encoded by G_Thaps3a_927 [Thaps3a_927]. KEGG: R03182
BIOCYC: DETHIOBIOTIN-SYN-RXN
MNXR: MNXR1455
- L-Cysteine + S-Adenosyl-L-methionine + Dethiobiotin → H+ + L-Alanine + L-Methionine + 5-Deoxyadenosine + Biotin in the mitochondria. Biotin synthase (EC 2.8.1.6), encoded by (G_Thaps3a_34585 [Thaps3a_34585] and G_Thaps3a_21132 [Thaps3a_21132] and G_Thaps3a_24775 [Thaps3a_24775]) or (G_Thaps3a_34585 [Thaps3a_34585] and G_Thaps3a_21132 [Thaps3a_21132] and G_Thaps3a_31510 [Thaps3a_31510]). NOTES: Schober, et al. (2019) verified Thaps3a_21132 localization to mitochondria.
KEGG: R01078
REFERENCES: 10.1093/pcp/pcz097
MNXR: MNXR84833
- ATP + H+ + Biotin → Diphosphate + Biotinyl-5-AMP in the mitochondria. Biotin-[acetyl-CoA-carboxylase] ligase (EC 6.3.4.15), encoded by G_Thaps3a_6770 [Thaps3a_6770]. KEGG: R04562
MNXR: MNXR48694
- Apo-[carboxylase] + Biotinyl-5-AMP → H+ + AMP + Holo-[carboxylase] in the mitochondria. Holocarboxylase synthestase (biotin protein ligase), encoded by G_Thaps3a_6770 [Thaps3a_6770]. KEGG: R03283
MNXR: MNXR81820
- H2O + 5-Deoxyadenosine → Adenine + 5"-Deoxyribose in the cytosol. 5"-Deoxyadenosine nuclosidase, no gene assigned.